Pathway: Pantothenate and CoA biosynthesis - Helicobacter pylori PeCan4
KEGG pathway hpc00770
Organism: Helicobacter pylori PeCan4 (Prokaryotes > Bacteria > Campylobacterota > Helicobacter)
Genes are placed on KEGG's reference pathway by orthology. The organism may not use every step.
Class: Metabolism > Metabolism of cofactors and vitamins

Coenzyme A biosynthesis, pantothenate => CoA (module M00120, complete in this genome)
1. Pantothenate => D-4'-Phosphopantothenate. ATP + Pantothenate <=> ADP + D-4'-Phosphopantothenate (R03018, EC 2.7.1.33). Catalysed by type III pantothenate kinase: HPPC_04355.
2. D-4'-Phosphopantothenate => (R)-4'-Phosphopantothenoyl-L-cysteine. CTP + D-4'-Phosphopantothenate + L-Cysteine <=> CMP + Diphosphate + (R)-4'-Phosphopantothenoyl-L-cysteine (R04231, EC 6.3.2.5). Catalysed by phosphopantothenoylcysteine decarboxylase / phosphopantothenate---cysteine ligase: HPPC_04260.
3. (R)-4'-Phosphopantothenoyl-L-cysteine => Pantetheine 4'-phosphate. (R)-4'-Phosphopantothenoyl-L-cysteine <=> Pantetheine 4'-phosphate + CO2 (R03269, EC 4.1.1.36). Catalysed by phosphopantothenoylcysteine decarboxylase / phosphopantothenate---cysteine ligase: HPPC_04260.
4. Pantetheine 4'-phosphate <=> Dephospho-CoA. ATP + Pantetheine 4'-phosphate <=> Diphosphate + Dephospho-CoA (R03035, EC 2.7.7.3). Catalysed by pantetheine-phosphate adenylyltransferase: coaD (HPPC_07230).
5. Dephospho-CoA => CoA. ATP + Dephospho-CoA <=> ADP + CoA (R00130, EC 2.7.1.24). Catalysed by dephospho-CoA kinase: coaE (HPPC_04210).

Pantothenate biosynthesis, valine/L-aspartate => pantothenate (module M00119, partly present)
1. L-Valine <=> 3-Methyl-2-oxobutanoic acid. L-Valine + 2-Oxoglutarate <=> 3-Methyl-2-oxobutanoic acid + L-Glutamate (R01214, EC 2.6.1.42). Catalysed by branched-chain amino acid aminotransferase: HPPC_07185.
2. 3-Methyl-2-oxobutanoic acid => 2-Dehydropantoate. 5,10-Methylenetetrahydrofolate + 3-Methyl-2-oxobutanoic acid + H2O <=> Tetrahydrofolate + 2-Dehydropantoate (R01226, EC 2.1.2.11). Catalysed by 3-methyl-2-oxobutanoate hydroxymethyltransferase: panB (HPPC_01960).
3. 2-Dehydropantoate <=> (R)-Pantoate. Reaction R02472. No gene is listed for this step.
4. New starting compound: L-Aspartate => beta-Alanine. L-Aspartate <=> beta-Alanine + CO2 (R00489, EC 4.1.1.11). Catalysed by aspartate 1-decarboxylase: HPPC_00160.
5. (R)-Pantoate + beta-Alanine => Pantothenate. ATP + (R)-Pantoate + beta-Alanine <=> AMP + Diphosphate + Pantothenate (R02473, EC 6.3.2.1). Catalysed by pantoate--beta-alanine ligase: panC (HPPC_00030).

Further reactions
  CoA + Apo-[acyl-carrier protein] => Acyl-carrier protein + Adenosine 3',5'-bisphosphate. CoA + Apo-[acyl-carrier protein] <=> Adenosine 3',5'-bisphosphate + Acyl-carrier protein (R01625, EC 2.7.8.7). Catalysed by holo-[acyl-carrier protein] synthase: acpS (HPPC_04075).
  (S)-2-Acetolactate => (R)-2,3-Dihydroxy-3-methylbutanoate. (R)-2,3-Dihydroxy-3-methylbutanoate + NADP+ <=> (S)-2-Acetolactate + NADPH + H+ (R04439, EC 1.1.1.86). Catalysed by ketol-acid reductoisomerase: HPPC_01675.
  Pantetheine => Pantetheine 4'-phosphate. ATP + Pantetheine <=> ADP + Pantetheine 4'-phosphate (R02971, EC 2.7.1.33). Catalysed by type III pantothenate kinase: HPPC_04355.
  N-((R)-Pantothenoyl)-L-cysteine => (R)-4'-Phosphopantothenoyl-L-cysteine. ATP + N-((R)-Pantothenoyl)-L-cysteine <=> ADP + (R)-4'-Phosphopantothenoyl-L-cysteine (R04391, EC 2.7.1.33). Catalysed by type III pantothenate kinase: HPPC_04355.

Modules complete in this genome
  Coenzyme A biosynthesis, pantothenate => CoA (M00120)
